# Cardiolipin Biosynthesis CL(10:0/i-14:0/i-15:0/22:0) (SMP0181272, PW182964)

Organism: Homo sapiens
Category: Metabolic

## Description
Cardiolipin (CL) is an important component of the inner mitochondrial membrane where it constitutes about 20% of the total lipid composition. It is essential for the optimal function of numerous enzymes that are involved in mitochondrial energy metabolism (Wikipedia). Cardiolipin biosynthesis occurs mainly in the mitochondria, but there also exists an alternative synthesis route for CDP-diacylglycerol that takes place in the endoplasmic reticulum. This second route may supplement this pathway. All membrane-localized enzymes are coloured dark green in the image. First, dihydroxyacetone phosphate (or glycerone phosphate) from glycolysis is used by the cytosolic enzyme glycerol-3-phosphate dehydrogenase [NAD(+)] to synthesize sn-glycerol 3-phosphate. Second, the mitochondrial outer membrane enzyme glycerol-3-phosphate acyltransferase esterifies an acyl-group to the sn-1 position of sn-glycerol 3-phosphate to form 1-acyl-sn-glycerol 3-phosphate (lysophosphatidic acid or LPA). Third, the enzyme 1-acyl-sn-glycerol-3-phosphate acyltransferase converts LPA into phosphatidic acid (PA or 1,2-diacyl-sn-glycerol 3-phosphate) by esterifying an acyl-group to the sn-2 position of the glycerol backbone. PA is then transferred to the inner mitochondrial membrane to continue cardiolipin synthesis. Fourth, magnesium-dependent phosphatidate cytidylyltransferase catalyzes the conversion of PA into CDP-diacylglycerol. Fifth, CDP-diacylglycerol--glycerol-3-phosphate 3-phosphatidyltransferase synthesizes phosphatidylglycerophosphate (PGP). Sixth, phosphatidylglycerophosphatase and protein-tyrosine phosphatase dephosphorylates PGP to form phosphatidylglycerol (PG). Last, cardiolipin synthase catalyzes the synthesis of cardiolipin by transferring a phosphatidyl group from a second CDP-diacylglycerol to PG. It requires a divalent metal cation cofactor.

## Proteins
Glycerol-3-phosphate dehydrogenase [NAD(+)], cytoplasmic (GPD1, P21695); 1-Acyl-sn-glycerol-3-phosphate acyltransferase epsilon (AGPAT5, Q9NUQ2); Phosphatidate cytidylyltransferase 2 (CDS2, O95674); CDP-diacylglycerol--glycerol-3-phosphate 3-phosphatidyltransferase, mitochondrial (PGS1, Q32NB8); Phosphatidylglycerophosphatase and protein-tyrosine phosphatase 1 (PTPMT1, Q8WUK0); Cardiolipin synthase (CRLS1, Q9UJA2); Glycerol-3-phosphate acyltransferase

## Genes in the diagram
GPAM

## Metabolites
Coenzyme A; Cytidine monophosphate; Cytidine triphosphate; Decanoyl-CoA; Dihydroxyacetone phosphate; Glycerol 3-phosphate; Hydrogen Ion; Isotetradecanoyl-CoA; LysoPA(10:0/0:0); NAD; NADH; PA(10:0/i-14:0); PG(16:0/16:0); Phosphate; Pyrophosphate; Water

## Reactions among these elements
1. Dihydroxyacetone phosphate + NADH => Glycerol 3-phosphate + NAD; catalyst: Glycerol-3-phosphate dehydrogenase [NAD(+)], cytoplasmic (GPD1)
2. Decanoyl-CoA + Glycerol 3-phosphate => Coenzyme A + LysoPA(10:0/0:0); catalyst: Glycerol-3-phosphate acyltransferase (GPAM), glycerol-3-phosphate acyltransferase
3. LysoPA(10:0/0:0) + Isotetradecanoyl-CoA => Coenzyme A + PA(10:0/i-14:0); catalyst: 1-Acyl-sn-glycerol-3-phosphate acyltransferase epsilon

## References
PMID 16678169, PMID 21173190, PMID 22409430, PMID 18238778, PMID 16460752, PMID 24549054, PMID 7772607, PMID 14702039, PMID 17974005